Lactobacillus plantarum subsp. plantarum ST-III (Tjmoutinho/Lactobacillus): Purine metabolism
Organism: Lactiplantibacillus plantarum subsp. plantarum
46 reactions and 43 genes.
The model file names no subsystems; reactions are grouped by the subsystem or pathway that their identifiers have in BiGG, VMH, KEGG or MetaCyc, so a group may be only a fragment of its pathway.

1. ATP phosphohydrolase (protein-secreting), EC 3.6.1.15, 3.6.1.3, 3.6.1.5
   H2O + ATP => ADP + Phosphate + H+  (cytosol)
   Genes: 889932_._4_._peg_._357 or 889932_._4_._peg_._721

2. ATP:adenylylsulfate 3'-phosphotransferase, EC 2.7.1.25
   ATP + APS <=> ADP + 3-phosphoadenylylsulfate + H+  (cytosol)
   Genes: 889932_._4_._peg_._1129

3. guanosine-3',5'-bis(diphosphate) 3'-diphosphohydrolase, EC 3.1.7.2
   H2O + Guanosine 3',5'-bis(diphosphate) => PPi + GDP  (cytosol)
   Genes: 889932_._4_._peg_._1633

4. ATP:AMP phosphotransferase, EC 2.7.4.3
   ATP + AMP + H+ <=> 2 ADP  (cytosol)
   Genes: 889932_._4_._peg_._858

5. 2'-Deoxyguanosine 5'-triphosphate:oxydized-thioredoxin 2'-oxidoreductase, EC 1.17.4.2
   GTP + trdrd => H2O + dGTP + trdox  (cytosol)
   Genes: 889932_._4_._peg_._2457

6. ATP:dGDP phosphotransferase, EC 2.7.4.6
   ATP + dGDP <=> ADP + dGTP  (cytosol)
   Genes: 889932_._4_._peg_._201

7. ATP:deoxyguanosine 5'-phosphotransferase, EC 2.7.1.113
   ATP + Deoxyguanosine <=> ADP + H+ + dGMP  (cytosol)
   Genes: ((889932_._4_._peg_._1097 or 889932_._4_._peg_._823) and (889932_._4_._peg_._1097 or 889932_._4_._peg_._823)) or (889932_._4_._peg_._1097 or 889932_._4_._peg_._823)

8. ATP:(d)GMP phosphotransferase, EC 2.7.4.12, 2.7.4.8
   ATP + H+ + dGMP <=> ADP + dGDP  (cytosol)
   Genes: 889932_._4_._peg_._1309 or 889932_._4_._peg_._1309

9. Adenosine ribohydrolase, EC 3.2.2.1, 3.2.2.7, 3.2.2.8
   H2O + Adenosine <=> D-Ribose + Adenine  (cytosol)
   Genes: 889932_._4_._peg_._2169

10. Xanthosine ribohydrolase, EC 3.2.2.1, 3.2.2.8
   H2O + Xanthosine <=> D-Ribose + XAN  (cytosol)
   Genes: 889932_._4_._peg_._2169

11. Inosine ribohydrolase, EC 3.2.2.1, 3.2.2.2, 3.2.2.8
   H2O + Inosine <=> D-Ribose + HYXN  (cytosol)
   Genes: 889932_._4_._peg_._2169

12. Guanosine ribohydrolase, EC 3.2.2.1, 3.2.2.8
   H2O + Guanosine <=> D-Ribose + Guanine  (cytosol)
   Genes: 889932_._4_._peg_._2169

13. GMP:diphosphate 5-phospho-alpha-D-ribosyltransferase, EC 2.4.2.22, 2.4.2.7, 2.4.2.8
   PRPP + Guanine => PPi + H+ + GMP  (cytosol)
   Genes: 889932_._4_._peg_._453

14. inosine-5'-phosphate:NADP+ oxidoreductase (aminating), EC 1.6.6.8, 1.7.1.7
   NADPH + 2 H+ + GMP => NADP + NH3 + IMP  (cytosol)
   Genes: 889932_._4_._peg_._2747

15. IMP:L-aspartate ligase (GDP-forming), EC 6.3.4.4
   GTP + L-Aspartate + IMP => Phosphate + GDP + 2 H+ + Adenylosuccinate  (cytosol)
   Genes: 889932_._4_._peg_._2746

16. N6-(1,2-dicarboxyethyl)AMP AMP-lyase (fumarate-forming), EC 4.3.2.2
   Adenylosuccinate <=> AMP + Fumarate  (cytosol)
   Genes: 889932_._4_._peg_._2745 or 889932_._4_._peg_._2745

17. 1-(5'-Phosphoribosyl)-5-amino-4-(N-succinocarboxamide)-imidazole AMP-lyase, EC 4.3.2.2
   SAICAR <=> H+ + Fumarate + AICAR  (cytosol)
   Genes: 889932_._4_._peg_._2745 or 889932_._4_._peg_._2745

18. 10-Formyltetrahydrofolate:5'-phosphoribosyl-5-amino-4-imidazolecarboxamide formyltransferase, EC 2.1.2.3
   10-Formyltetrahydrofolate + AICAR <=> Tetrahydrofolate + FAICAR  (cytosol)
   Genes: 889932_._4_._peg_._2272 and 889932_._4_._peg_._2272

19. 10-Formyltetrahydrofolate:5'-phosphoribosylglycinamide formyltransferase, EC 2.1.2.2
   10-Formyltetrahydrofolate + GAR <=> H+ + Tetrahydrofolate + N-Formyl-GAR  (cytosol)
   Genes: 889932_._4_._peg_._2273 or 889932_._4_._peg_._2273

20. 5'-Phosphoribosylformylglycinamide:L-glutamine amido-ligase (ADP-forming), EC 6.3.5.3
   H2O + ATP + L-Glutamine + N-Formyl-GAR => ADP + Phosphate + L-Glutamate + H+ + 5'-Phosphoribosylformylglycinamidine  (cytosol)
   Genes: (889932_._4_._peg_._2276 or 889932_._4_._peg_._2277) and 889932_._4_._peg_._2278 and 889932_._4_._peg_._2279

21. 2-(Formamido)-N1-(5-phosphoribosyl)acetamidine cyclo-ligase (ADP-forming), EC 6.3.3.1
   ATP + 5'-Phosphoribosylformylglycinamidine <=> ADP + Phosphate + H+ + AIR  (cytosol)
   Genes: 889932_._4_._peg_._2274 or 889932_._4_._peg_._2274

22. IMP 1,2-hydrolase (decyclizing), EC 2.1.2.3, 3.5.4.10
   H2O + IMP <=> FAICAR  (cytosol)
   Genes: 889932_._4_._peg_._2272 and 889932_._4_._peg_._2272

23. IMP:NAD+ oxidoreductase, EC 1.1.1.205
   H2O + NAD + IMP <=> NADH + H+ + XMP  (cytosol)
   Genes: 889932_._4_._peg_._2680

24. ATP:GMP phosphotransferase, EC 2.7.4.8
   ATP + H+ + GMP <=> ADP + GDP  (cytosol)
   Genes: 889932_._4_._peg_._1309 or 889932_._4_._peg_._1309

25. IMP:diphosphate phospho-D-ribosyltransferase, EC 2.4.2.8
   PRPP + HYXN => PPi + H+ + IMP  (cytosol)
   Genes: 889932_._4_._peg_._453

26. XMP:pyrophosphate phosphoribosyltransferase, EC 2.4.2.22, 2.4.2.8
   PRPP + XAN => PPi + H+ + XMP  (cytosol)
   Genes: 889932_._4_._peg_._453 or 889932_._4_._peg_._928

27. Adenine aminohydrolase, EC 3.5.4.2
   H2O + H+ + Adenine => NH3 + HYXN  (cytosol)
   Genes: 889932_._4_._peg_._2792

28. AMP:diphosphate phospho-D-ribosyltransferase, EC 2.4.2.7, 2.4.2.8
   PRPP + Adenine => PPi + AMP + H+  (cytosol)
   Genes: 889932_._4_._peg_._1065 or 889932_._4_._peg_._1754

29. 5-phosphoribosylamine:diphosphate phospho-alpha-D-ribosyltransferase (glutamate-amidating), EC 2.4.2.14
   H2O + L-Glutamine + PRPP => PPi + L-Glutamate + H+ + 5-Phosphoribosylamine  (cytosol)
   Genes: 889932_._4_._peg_._2275 or 889932_._4_._peg_._1345

30. 5-Phospho-D-ribosylamine:glycine ligase (ADP-forming), EC 6.3.4.13
   ATP + Glycine + 5-Phosphoribosylamine => ADP + Phosphate + H+ + GAR  (cytosol)
   Genes: 889932_._4_._peg_._2271

31. ATP:GDP phosphotransferase, EC 2.7.4.6
   ATP + GDP <=> ADP + GTP  (cytosol)
   Genes: 889932_._4_._peg_._201

32. 1-(5-Phosphoribosyl)-5-amino-4-carboxyimidazole:L-aspartate ligase (ADP-forming), EC 6.3.2.6
   ATP + L-Aspartate + 5'-Phosphoribosyl-4-carboxy-5-aminoimidazole => ADP + Phosphate + H+ + SAICAR  (cytosol)
   Genes: 889932_._4_._peg_._2280 or 889932_._4_._peg_._2274

33. ATP:IDP phosphotransferase, EC 2.7.4.6
   ATP + IDP <=> ADP + ITP  (cytosol)
   Genes: 889932_._4_._peg_._201

34. ADPribose ribophosphohydrolase, EC 3.6.1.-, 3.6.1.13, 3.6.1.21
   H2O + ADPribose => AMP + 2 H+ + ribose-5-phosphate  (cytosol)
   Genes: 889932_._4_._peg_._1835

35. ATP:deoxyadenosine 5'-phosphotransferase, EC 2.7.1.76
   ATP + Deoxyadenosine <=> ADP + H+ + dAMP  (cytosol)
   Genes: (889932_._4_._peg_._1097 or 889932_._4_._peg_._823) and (889932_._4_._peg_._1097 or 889932_._4_._peg_._823)

36. ATP:dAMP phosphotransferase, EC 2.7.4.11, 2.7.4.3
   ATP + H+ + dAMP <=> ADP + dADP  (cytosol)
   Genes: 889932_._4_._peg_._858

37. ATP:dADP phosphotransferase, EC 2.7.4.6
   ATP + dADP <=> ADP + dATP  (cytosol)
   Genes: 889932_._4_._peg_._201

38. 2'-Deoxyadenosine 5'-diphosphate:oxidized-thioredoxin 2'-oxidoreductase, EC 1.17.4.1
   ADP + trdrd => H2O + dADP + trdox  (cytosol)
   Genes: (889932_._4_._peg_._2235 or 889932_._4_._peg_._3130) and (889932_._4_._peg_._3127 or 889932_._4_._peg_._526) and (889932_._4_._peg_._3129 or 889932_._4_._peg_._527)

39. ATP:GTP 3'-diphosphotransferase, EC 2.7.6.5
   ATP + GTP <=> AMP + 2 H+ + Guanosine 5'-triphosphate,3'-diphosphate  (cytosol)
   Genes: 889932_._4_._peg_._1633 or (889932_._4_._peg_._1873 or 889932_._4_._peg_._244)

40. 2',3'-Cyclic AMP 3'-nucleotidohydrolase, EC 3.1.4.16
   H2O + 2',3'-Cyclic AMP => H+ + 3'-AMP  (cytosol)
   Genes: 889932_._4_._peg_._2832

41. 2',3'-Cyclic GMP 3'-nucleotidohydrolase, EC 3.1.4.16
   H2O + 2',3'-Cyclic GMP => H+ + Gp  (cytosol)
   Genes: 889932_._4_._peg_._2832

42. ATP:adenosine 5'-phosphotransferase, EC 2.7.1.20, 2.7.1.74
   ATP + Adenosine <=> ADP + AMP + H+  (cytosol)
   Genes: 889932_._4_._peg_._1218

43. 2'-Deoxyguanosine 5'-diphosphate:oxidized-thioredoxin 2'-oxidoreductase, EC 1.17.4.1
   GDP + trdrd => H2O + dGDP + trdox  (cytosol)
   Genes: (889932_._4_._peg_._2235 or 889932_._4_._peg_._3130) and (889932_._4_._peg_._3127 or 889932_._4_._peg_._526) and (889932_._4_._peg_._3129 or 889932_._4_._peg_._527)

44. 5-Hydroxyisourate amidohydrolase, EC 3.5.2.17
   H2O + 5-Hydroxyisourate => H+ + 5-Hydroxy-2-oxo-4-ureido-2,5-dihydro-1H-imidazole-5-carboxylate  (cytosol)
   Genes: 889932_._4_._peg_._2259

45. rxn04457
   5-Hydroxy-2-oxo-4-ureido-2,5-dihydro-1H-imidazole-5-carboxylate => CO2 + (R)-Allantoin  (cytosol)

46. 2'-Deoxyadenosine 5'-triphosphate:oxydized-thioredoxin 2'-oxidoreductase, EC 1.17.4.2
   ATP + trdrd => H2O + dATP + trdox  (cytosol)
   Genes: 889932_._4_._peg_._2457

Genes: 889932_._4_._peg_._453, 889932_._4_._peg_._357, 889932_._4_._peg_._721, 889932_._4_._peg_._2745, 889932_._4_._peg_._1129, 889932_._4_._peg_._1633, 889932_._4_._peg_._2747, 889932_._4_._peg_._858, 889932_._4_._peg_._2792, 889932_._4_._peg_._2457, 889932_._4_._peg_._1097, 889932_._4_._peg_._823, 889932_._4_._peg_._2169, 889932_._4_._peg_._1065, 889932_._4_._peg_._1754, 889932_._4_._peg_._2275, 889932_._4_._peg_._1345, 889932_._4_._peg_._201, 889932_._4_._peg_._2746, 889932_._4_._peg_._1309, 889932_._4_._peg_._2280, 889932_._4_._peg_._2274, 889932_._4_._peg_._928, 889932_._4_._peg_._2272, 889932_._4_._peg_._1835, 889932_._4_._peg_._2271, 889932_._4_._peg_._2235, 889932_._4_._peg_._3130, 889932_._4_._peg_._3127, 889932_._4_._peg_._526, 889932_._4_._peg_._3129, 889932_._4_._peg_._527, 889932_._4_._peg_._1873, 889932_._4_._peg_._244, 889932_._4_._peg_._2832, 889932_._4_._peg_._2680, 889932_._4_._peg_._2276, 889932_._4_._peg_._2277, 889932_._4_._peg_._2278, 889932_._4_._peg_._2279, 889932_._4_._peg_._1218, 889932_._4_._peg_._2259, 889932_._4_._peg_._2273